Hyphomicrobium-nitrativorans (paromita98/RECONSTRUCTION-OF-GENOME-SCALE-METABOLIC-MODEL): (4Z,7Z,10Z,13Z,16Z)-docosapentaenoate biosynthesis (6-desaturase)
Organism: Hyphomicrobium nitrativorans
41 reactions and 2 genes.

- CoA + 3-Oxoadipyl-CoA => Acetyl-CoA + Succinyl-CoA in the cytosol. Succinyl-CoA:acetyl-CoA C-acyltransferase (EC 2.3.1.9, 2.3.1.16), encoded by NC_022997_1_2401796_2400543.
- Acetyl-CoA + Propionyl-CoA <=> CoA + 2-Methylacetoacetyl-CoA in the cytosol. acetyl-CoA:propanoyl-CoA 2-C-acetyltransferase (EC 2.3.1.9, 2.3.1.16), encoded by NC_022997_1_2401796_2400543.
- Acetyl-CoA + Butyryl-CoA <=> CoA + 3-Oxohexanoyl-CoA in the cytosol. butanoyl-CoA:acetyl-CoA C-butanoyltransferase (EC 2.3.1.9, 2.3.1.16), encoded by NC_022997_1_2401796_2400543.
- Acetyl-CoA + Octanoyl-CoA <=> CoA + 3-Oxodecanoyl-CoA in the cytosol. Octanoyl-CoA:acetyl-CoA C-acyltransferase (EC 2.3.1.9, 2.3.1.16), encoded by NC_022997_1_2401796_2400543.
- Acetyl-CoA + Myristoyl-CoA <=> CoA + 3-Oxopalmitoyl-CoA in the cytosol. myristoyl-CoA:acetylCoA C-myristoyltransferase (EC 2.3.1.9, 2.3.1.16), encoded by NC_022997_1_2401796_2400543.
- Acetyl-CoA + Decanoyl-CoA <=> CoA + 3-Oxododecanoyl-CoA in the cytosol. Decanoyl-CoA:acetyl-CoA C-acyltransferase (EC 2.3.1.9, 2.3.1.16), encoded by NC_022997_1_2401796_2400543.
- Acetyl-CoA + Hexanoyl-CoA <=> CoA + 3-Oxooctanoyl-CoA in the cytosol. Hexanoyl-CoA:acetyl-CoA C-acyltransferase (EC 2.3.1.9, 2.3.1.16), encoded by NC_022997_1_2401796_2400543.
- CoA + Benzoyl acetyl-CoA <=> H+ + Acetyl-CoA + Benzoyl-CoA in the cytosol. rxn03796 (EC 2.3.1.9, 2.3.1.16), encoded by NC_022997_1_2401796_2400543.
- Acetyl-CoA + Acyl-CoA <=> CoA + 3-Oxoacyl-CoA in the cytosol. Acyl-CoA:acetyl-CoA C-acyltransferase (EC 2.3.1.9, 2.3.1.16), encoded by NC_022997_1_2401796_2400543.
- Acetyl-CoA + Lauroyl-CoA <=> CoA + 3-Oxotetradecanoyl-CoA in the cytosol. Lauroyl-CoA:acetyl-CoA C-acyltransferase (EC 2.3.1.9, 2.3.1.16), encoded by NC_022997_1_2401796_2400543.
- Acetyl-CoA + OPC6-CoA <=> CoA + 3-Oxo-OPC8-CoA in the cytosol. rxn07681 (EC 2.3.1.9, 2.3.1.16), encoded by NC_022997_1_2401796_2400543.
- Acetyl-CoA + OPC4-CoA <=> CoA + 3-Oxo-OPC6-CoA in the cytosol. rxn07685 (EC 2.3.1.9, 2.3.1.16), encoded by NC_022997_1_2401796_2400543.
- Acetyl-CoA + (+)-7-Isojasmonic acid CoA <=> CoA + 3-Oxo-OPC4-CoA in the cytosol. rxn07689 (EC 2.3.1.9, 2.3.1.16), encoded by NC_022997_1_2401796_2400543.
- Acetyl-CoA + (4Z,7Z,10Z,13Z,16Z,19Z)-Docosahexaenoyl-CoA <=> CoA + (6Z,9Z,12Z,15Z,18Z,21Z)-3-Oxotetracosahexa-6,9,12,15,18,21-enoyl-CoA in the cytosol. rxn07727 (EC 2.3.1.9, 2.3.1.16), encoded by NC_022997_1_2401796_2400543.
- Acetyl-CoA + (4Z,7Z,10Z,13Z,16Z)-Docosapentaenoyl-CoA <=> CoA + (6Z,9Z,12Z,15Z,18Z)-3-Oxotetracosapenta-6,9,12,15,18-enoyl-CoA in the cytosol. rxn07743 (EC 2.3.1.9, 2.3.1.16), encoded by NC_022997_1_2401796_2400543.
- CoA + 7-Methyl-3-oxo-6-octenoyl-CoA <=> Acetyl-CoA + 5-Methylhex-4-enoyl-CoA in the cytosol. 7-methyl-3-oxo-6-octenoyl-CoA:acetyl-CoA C-acyltransferase (EC 2.3.1.9, 2.3.1.16), encoded by NC_022997_1_2401796_2400543.
- CoA + 5-Methyl-3-oxo-4-hexenoyl-CoA <=> H+ + Acetyl-CoA + Dimethylacryloyl-CoA in the cytosol. 3-methylcrotonyl-CoA:acetyl-CoA C-acyltransferase (EC 2.3.1.9, 2.3.1.16), encoded by NC_022997_1_2401796_2400543.
- 3-Hydroxyisovaleryl-CoA <=> H+ + H2O + Dimethylacryloyl-CoA in the cytosol. 3-Hydroxyisopentyl-CoA hydro-lyase (EC 4.2.1.17), encoded by NC_022997_1_2403845_2401908.
- 3-Hydroxypropanoyl-CoA <=> H2O + Acrylyl-CoA in the cytosol. 3-Hydroxypropionyl-CoA hydro-lyase (EC 4.2.1.17), encoded by NC_022997_1_2403845_2401908.
- (S)-3-Hydroxydodecanoyl-CoA <=> H2O + (2E)-Dodecenoyl-CoA in the cytosol. (S)-3-Hydroxydodecanoyl-CoA hydro-lyase (EC 4.2.1.17), encoded by NC_022997_1_2403845_2401908.
- 2-methyl-3-hydroxy-butyryl-CoA <=> H2O + Tiglyl-CoA in the cytosol. (2S,3S)-3-Hydroxy-2-methylbutanoyl-CoA hydro-liase (EC 4.2.1.17), encoded by NC_022997_1_2403845_2401908.
- H+ + H2O + Tiglyl-CoA <=> 3-Hydroxy-2-methyl-butyryl-CoA in the cytosol. Enoyl-CoA-hydratase-1 (EC 4.2.1.17), encoded by NC_022997_1_2403845_2401908.
- H2O + Methacrylyl-CoA <=> (S)-3-Hydroxyisobutyryl-CoA in the cytosol. (S)-3-Hydroxyisobutyryl-CoA hydro-lyase (EC 4.2.1.17), encoded by NC_022997_1_2403845_2401908.
- (S)-3-Hydroxyhexadecanoyl-CoA <=> H2O + (2E)-Hexadecenoyl-CoA in the cytosol. (S)-3-Hydroxyhexadecanoyl-CoA hydro-lyase (EC 4.2.1.17), encoded by NC_022997_1_2403845_2401908.
- (S)-3-Hydroxytetradecanoyl-CoA <=> H2O + (2E)-Tetradecenoyl-CoA in the cytosol. (S)-3-Hydroxytetradecanoyl-CoA hydro-lyase (EC 4.2.1.17), encoded by NC_022997_1_2403845_2401908.
- (S)-Hydroxydecanoyl-CoA <=> H2O + (2E)-Decenoyl-CoA in the cytosol. (S)-Hydroxydecanoyl-CoA hydro-lyase (EC 4.2.1.17), encoded by NC_022997_1_2403845_2401908.
- (S)-Hydroxyoctanoyl-CoA <=> H2O + (2E)-Octenoyl-CoA in the cytosol. (S)-Hydroxyoctanoyl-CoA hydro-lyase (EC 4.2.1.17), encoded by NC_022997_1_2403845_2401908.
- (S)-Hydroxyhexanoyl-CoA <=> H2O + (2E)-Hexenoyl-CoA in the cytosol. (S)-Hydroxyhexanoyl-CoA hydro-lyase (EC 4.2.1.17), encoded by NC_022997_1_2403845_2401908.
- CoA + 3alpha,7alpha-Dihydroxy-5beta-24-oxocholestanoyl-CoA => Propionyl-CoA + Chenodeoxyglycocholoyl-CoA in the cytosol. acetyl-CoA C-acyltransferase, putative / 3-ketoacyl-CoA thiolase, putative (EC 2.3.1.9, 2.3.1.16), encoded by NC_022997_1_2401796_2400543.
- H2O + cis-2-Methyl-5-isopropylhexa-2,5-dienoyl-CoA <=> 3-Hydroxy-2,6-dimethyl-5-methylene-heptanoyl-CoA in the cytosol. cis-2-Methyl-5-isopropylhexa-2,5-dienoyl-CoA hydro-lyase (EC 4.2.1.17), encoded by NC_022997_1_2403845_2401908.
- H2O + trans-2-Methyl-5-isopropylhexa-2,5-dienoyl-CoA <=> 3-Hydroxy-2,6-dimethyl-5-methylene-heptanoyl-CoA in the cytosol. trans-2-Methyl-5-isopropylhexa-2,5-dienoyl-CoA hydro-lyase (EC 4.2.1.17), encoded by NC_022997_1_2403845_2401908.
- H2O + 5-Carboxy-2-pentenoyl-CoA <=> H+ + (3S)-3-Hydroxyadipyl-CoA in the cytosol. (3S)-3-hydroxyacyl-CoA hydro-lyase (EC 4.2.1.17), encoded by NC_022997_1_2403845_2401908.
- (S)-3-Hydroxyacyl-CoA <=> H2O + trans-2-Enoyl-CoA in the cytosol. (3S)-3-Hydroxyacyl-CoA hydro-lyase (EC 4.2.1.17), encoded by NC_022997_1_2403845_2401908.
- (R)-3-Hydroxyacyl-CoA <=> H2O + cis-2,3-Dehydroacyl-CoA in the cytosol. (3R)-3-Hydroxyacyl-CoA hydro-lyase (EC 4.2.1.17), encoded by NC_022997_1_2403845_2401908.
- 3-Hydroxy-OPC8-CoA <=> H2O + trans-2-Enoyl-OPC8-CoA in the cytosol. rxn07679 (EC 4.2.1.17), encoded by NC_022997_1_2403845_2401908.
- 3-Hydroxy-OPC6-CoA <=> H2O + trans-2-Enoyl-OPC6-CoA in the cytosol. rxn07683 (EC 4.2.1.17), encoded by NC_022997_1_2403845_2401908.
- 3-Hydroxy-OPC4-CoA <=> H2O + trans-2-Enoyl-OPC4-CoA in the cytosol. rxn07687 (EC 4.2.1.17), encoded by NC_022997_1_2403845_2401908.
- H2O + (2E)-5-Methylhexa-2,4-dienoyl-CoA <=> 3-Hydroxy-5-methylhex-4-enoyl-CoA in the cytosol. 3-hydroxy-5-methylhex-4-enoyl-CoA hydro-lyase (EC 4.2.1.17), encoded by NC_022997_1_2403845_2401908.
- (S)-3-Hydroxyoctadecanoyl-CoA <=> H2O + (2E)-Octadecenoyl-CoA in the cytosol. 3-hydroxyacyl-CoA dehydratase (3-hydroxyoctadecanoyl-CoA) (EC 4.2.1.17), encoded by NC_022997_1_2403845_2401908.
- CoA + 3-Oxostearoyl-CoA => H+ + Acetyl-CoA + Palmitoyl-CoA in the cytosol. 3-ketoacyl-CoA thiolase (EC 2.3.1.9, 2.3.1.16), encoded by NC_022997_1_2401796_2400543.
- H+ + H2O + Methacrylyl-CoA <=> 3-Hydroxyisobutyryl-CoA in the cytosol. Enoyl-CoA hydratase (EC 4.2.1.17), encoded by NC_022997_1_2403845_2401908.